AGORA2 Alistipes indistinctus ERR2221377: Glycine, serine, alanine, and threonine metabolism
Organism: Alistipes indistinctus ERR2221377
15 reactions and 20 genes.

reaction | equation | compartment | EC | gene rule | PMID
aspartate kinase, irreversible | L-aspartate + ATP -> 4-Phospho-L-aspartate + ADP | cytosol | - | ERR2221377.contigs.RAST.CDS.2127 or ERR2221377.contigs.RAST.CDS.1443 or ERR2221377.contigs.RAST.CDS.1252 or ERR2221377.contigs.RAST.CDS.2205 | -
aspartate-semialdehyde dehydrogenase | L-Aspartate 4-semialdehyde + NADP+ + phosphate <-> 4-Phospho-L-aspartate + H+ + NADPH | cytosol | 1.2.1.11 | ERR2221377.contigs.RAST.CDS.1182 | -
Glycine Hydroxymethyltransferase, Reversible | L-serine + 5,6,7,8-Tetrahydrofolate <-> Glycine + H2O + 5,10-Methylenetetrahydrofolate | cytosol | 2.1.2.1 | ERR2221377.contigs.RAST.CDS.2054 | -
glycine-cleavage complex | Glycine + H+ + Lipoylprotein -> S-Aminomethyldihydrolipoylprotein + CO2 | cytosol | 1.4.4.2 | ERR2221377.contigs.RAST.CDS.961 | -
glycine cleavage complex | S-Aminomethyldihydrolipoylprotein + 5,6,7,8-Tetrahydrofolate -> Dihydrolipolprotein + 5,10-Methylenetetrahydrofolate + Ammonium | cytosol | 2.1.2.10 | ERR2221377.contigs.RAST.CDS.327 and ERR2221377.contigs.RAST.CDS.145 | -
glycine-cleavage complex | Dihydrolipolprotein + NAD+ -> H+ + Lipoylprotein + NADH | cytosol | 1.8.1.4 | ERR2221377.contigs.RAST.CDS.208 or (ERR2221377.contigs.RAST.CDS.145 and ERR2221377.contigs.RAST.CDS.961) or (unknown gene and ERR2221377.contigs.RAST.CDS.145 and unknown gene) | -
glycine C-acetyltransferase | Acetyl-CoA + Glycine <-> L-2-amino-3-oxobutanoic acid + CoA | cytosol | 2.3.1.29 | ERR2221377.contigs.RAST.CDS.1841 or ERR2221377.contigs.RAST.CDS.587 | -
Threonine Aldolase | L-threonine <-> Acetaldehyde + Glycine | cytosol | 4.1.2.5 | ERR2221377.contigs.RAST.CDS.1372 | -
homoserine dehydrogenase (NADH) | L-homoserine + NAD+ <-> L-Aspartate 4-semialdehyde + H+ + NADH | cytosol | 1.1.1.3 | ERR2221377.contigs.RAST.CDS.2205 | -
homoserine dehydrogenase (NADPH) | L-homoserine + NADP+ <-> L-Aspartate 4-semialdehyde + H+ + NADPH | cytosol | 1.1.1.3 | ERR2221377.contigs.RAST.CDS.2205 | -
homoserine kinase | ATP + L-homoserine -> ADP + H+ + O-phosphonato-L-homoserine(2-) | cytosol | 2.7.1.39 | ERR2221377.contigs.RAST.CDS.926 | -
Threonine Synthase | H2O + O-phosphonato-L-homoserine(2-) -> phosphate + L-threonine | cytosol | 4.2.3.1 | ERR2221377.contigs.RAST.CDS.927 or ERR2221377.contigs.RAST.CDS.2497 | -
L-threonine dehydrogenase | NAD+ + L-threonine -> L-2-amino-3-oxobutanoic acid + H+ + NADH | cytosol | 1.1.1.103 | ERR2221377.contigs.RAST.CDS.2546 | -
3-Phospho-D-glycerateNAD+ 2-oxidoreductase | 3-Phospho-D-glycerate + NAD+ <-> 3-phosphonatooxypyruvate(3-) + H+ + NADH | cytosol | 1.1.1.95 | ERR2221377.contigs.RAST.CDS.1928 or ERR2221377.contigs.RAST.CDS.1153 | -
Phosphoserine Transaminase | 3-phosphonatooxypyruvate(3-) + L-glutamate -> 2-Oxoglutarate + O-Phospho-L-serine | cytosol | 2.6.1.52 | ERR2221377.contigs.RAST.CDS.1927 | -